UTP and CTP dephosphorylation I in Phenylobacterium zucineum
Subsystem of Phenylobacterium-zucineum (paromita98/RECONSTRUCTION-OF-GENOME-SCALE-METABOLIC-MODEL), a genome-scale metabolic model of Phenylobacterium zucineum. It holds 31 reactions and 5 genes.

1. ATP phosphohydrolase (protein-secreting), EC 7.1.2.2, 3.6.3.14
   H2O + ATP => H+ + ADP + Phosphate  (cytosol)
   Genes: NC_011144_1_237959_239488 or NC_011144_1_3634554_3633058 or NC_011144_1_531468_532214 or NC_011144_1_542018_540570

2. UTP phosphohydrolase, EC 3.6.1.15
   H2O + UTP => H+ + Phosphate + UDP  (cytosol)

3. Adenosine 5'-monophosphate phosphohydrolase, EC 3.1.3.5
   H2O + AMP => Phosphate + Adenosine  (cytosol)

4. GTP phosphohydrolase (vesicle-releasing), EC 3.6.1.15
   H2O + GTP => H+ + Phosphate + GDP  (cytosol)

5. Cytidine-5'-monophosphate phosphohydrolase, EC 3.1.3.5
   H2O + CMP => Phosphate + Cytidine  (cytosol)

6. UTP:ammonia ligase(ADP-forming), EC 6.3.4.2
   NH3 + ATP + UTP => 2 H+ + ADP + Phosphate + CTP  (cytosol)
   Genes: NC_011144_1_1961280_1959643

7. CTP phosphohydrolase, EC 3.6.1.15
   H2O + CTP => H+ + Phosphate + CDP  (cytosol)

8. UTP:L-glutamine amido-ligase (ADP-forming), EC 6.3.4.2
   H2O + ATP + L-Glutamine + UTP => 2 H+ + ADP + Phosphate + L-Glutamate + CTP  (cytosol)
   Genes: NC_011144_1_1961280_1959643

9. Thiamin diphosphate phosphohydrolase, EC 3.6.1.15
   H2O + TPP => 2 H+ + Phosphate + Thiamine phosphate  (cytosol)

10. ITP phosphohydrolase, EC 3.6.1.15
   H2O + ITP => H+ + Phosphate + IDP  (cytosol)

11. Uridine 5'-monophosphate phosphohydrolase, EC 3.1.3.5
   H2O + UMP => Phosphate + Uridine  (cytosol)

12. Inosine 5'-monophosphate phosphohydrolase, EC 3.1.3.5
   H2O + IMP => Phosphate + Inosine  (cytosol)

13. Guanosine 5'-monophosphate phosphohydrolase, EC 3.1.3.5
   H2O + GMP => Phosphate + Guanosine  (cytosol)

14. Thymidylate 5'-phosphohydrolase, EC 3.1.3.5
   H2O + dTMP => Phosphate + Thymidine  (cytosol)

15. 2'-Deoxycytidine 5'-monophosphate phosphohydrolase, EC 3.1.3.5
   H2O + dCMP => Phosphate + Deoxycytidine  (cytosol)

16. 2'-Deoxyguanosine 5'-monophosphate phosphohydrolase, EC 3.1.3.5
   H2O + dGMP => Phosphate + Deoxyguanosine  (cytosol)

17. 2'-Deoxyadenosine 5'-monophosphate phosphohydrolase, EC 3.1.3.5
   H2O + dAMP => Phosphate + Deoxyadenosine  (cytosol)

18. 2'-Deoxyuridine 5'-monophosphate phosphohydrolase, EC 3.1.3.5
   H2O + dUMP => Phosphate + Deoxyuridine  (cytosol)

19. NTP phosphohydrolase, EC 3.6.1.15
   H2O + NTP => H+ + Phosphate + NDP  (cytosol)

20. Nicotinamide ribonucleotide phosphohydrolase, EC 3.1.3.5
   H2O + Nicotinamide ribonucleotide => Phosphate + N-Ribosylnicotinamide  (cytosol)

21. dUTP nucleotidohydrolase, EC 3.6.1.15
   H2O + dUTP => H+ + Phosphate + dUDP  (cytosol)

22. Xanthosine 5'-phosphate phosphohydrolase, EC 3.1.3.5
   H2O + XMP => Phosphate + Xanthosine  (cytosol)

23. Nicotinate D-ribonucleotide phosphohydrolase, EC 3.1.3.5
   H2O + Nicotinate ribonucleotide => Phosphate + Nicotinate D-ribonucleoside  (cytosol)

24. 5'-ribonucleotide phosphohydrolase, EC 3.1.3.5
   H2O + 5'-Ribonucleotide => H+ + Phosphate + Ribonucleoside  (cytosol)

25. 5'-nucleotidase (dIMP), EC 3.1.3.5
   H2O + dIMP => Phosphate + Deoxyinosine  (cytosol)

26. nucleoside-triphosphatase (dITP), EC 3.6.1.15
   H2O + dITP => H+ + Phosphate + dIDP  (cytosol)

27. nucleoside-triphosphatase (XTP), EC 3.6.1.15
   H2O + XTP => H+ + Phosphate + XDP  (cytosol)

28. nucleoside triphosphate phosphohydrolase, EC 3.6.1.15
   H2O + dGTP => H+ + Phosphate + dGDP  (cytosol)

29. nucleoside triphosphate phosphohydrolase, EC 3.6.1.15
   H2O + dATP => H+ + Phosphate + dADP  (cytosol)

30. nucleoside triphosphate phosphohydrolase, EC 3.6.1.15
   H2O + dCTP => H+ + Phosphate + dCDP  (cytosol)

31. NUCLEOSIDE-TRIPHOSPHATASE-RXN, EC 3.6.1.15
   H2O + TTP => H+ + Phosphate + dTDP  (cytosol)